Genome-scale model of Yarrowia lipolytica W29 (yhong075-sketch/iyali26_gem): Arginine and proline metabolism
Organism: Yarrowia lipolytica
31 reactions and 34 genes.

1. amidase (R144), EC 3.5.1.4, 6.3.5.7
   H2O + 4-guanidinobutanamide → ammonium + 4-guanidinobutanoic acid + H+_p+1  (cytoplasm)
   Genes: (COBRAProtein165 [YALI1E14619g] and YALI1_E41276g [YALI1E41276g] and YALI1_F21875g [YALI1F21875g]) or COBRAProtein168 [YALI1F30703g]

2. allophanate hydrolase (R140), EC 3.5.1.54
   H+_p+1 + H2O + urea-1-carboxylic acid → 2 ammonium + 2 CO2  (cytoplasm)
   Genes: YALI1_B19217g [YALI1B19217g] or COBRAProtein153 [YALI1E08620g] or YALI1_E41754g [YALI1E41754g]

3. argininosuccinate lyase (R152), EC 4.3.2.1
   (N(omega)-L-arginino)succinic acid + H+_p+1 ⇌ fumarate + L-arginine  (cytoplasm)
   Genes: YALI1_D34865g [YALI1D34865g]

4. arginase (R151), EC 3.5.3.1
   H2O + L-arginine → urea + ornithine  (cytoplasm)
   Genes: COBRAProtein173 [YALI1E08937g]

5. urea carboxylase (R784), EC 6.3.4.6
   ATP + bicarbonate + urea → phosphate + ADP + urea-1-carboxylic acid  (cytoplasm)
   Genes: YALI1_B19217g [YALI1B19217g] or COBRAProtein153 [YALI1E08620g] or YALI1_E41754g [YALI1E41754g]

6. ornithine carbamoyltransferase (R607), EC 2.1.3.3
   ornithine + carbamoyl phosphate → H+_p+1 + phosphate + L-citrulline  (cytoplasm)
   Genes: YALI1_D18130g [YALI1D18130g]

7. arginine-specific carbamoyl-phosphate synthase (glutamine-hydrolysing) (R190), EC 6.3.5.5, 3.5.1.2, 6.3.4.16
   H2O + L-glutamine + 2 ATP + bicarbonate + H+_p+1 → phosphate + L-glutamate + 2 ADP + carbamoyl phosphate  (cytoplasm)
   Genes: YALI1_C33005g [YALI1C33005g] and COBRAProtein182 [YALI1D09420g]

8. glutamate 5-kinase (R327), EC 2.7.2.11
   L-glutamate + ATP → ADP + L-gamma-glutamyl phosphate + 2 H+_p+1  (cytoplasm)
   Genes: YALI1_A20176g [YALI1A20176g]

9. glutamate-5-semialdehyde dehydrogenase (R332), EC 1.2.1.41
   3 H+_p+1 + NADPH + L-gamma-glutamyl phosphate → phosphate + NADP(+)_C21H28N7O17P3 + L-glutamic 5-semialdehyde  (cytoplasm)
   Genes: COBRAProtein366 [YALI1E35815g]

10. L-glutamate 5-semialdehyde dehydratase (R1210)
   L-glutamic 5-semialdehyde ⇌ H+_p+1 + H2O + 1-pyrroline-5-carboxylate  (cytoplasm)

11. L-hydroxyproline reductase (NADP) (R509), EC 1.5.1.2
   4 H+_p+1 + NADPH + 1-pyrroline-3-hydroxy-5-carboxylic acid → NADP(+)_C21H28N7O17P3 + L-proline + H2O  (cytoplasm)
   Genes: YALI1_B18955g [YALI1B18955g]

12. ornithine decarboxylase (R608), EC 4.1.1.17
   H+_p+1 + ornithine → CO2 + putrescine  (cytoplasm)
   Genes: YALI1_B15015g [YALI1B15015g]

13. pyrroline-5-carboxylate reductase (R689), EC 1.5.1.2
   2 H+_p+1 + NADPH + 1-pyrroline-5-carboxylate → NADP(+)_C21H28N7O17P3 + L-proline  (cytoplasm)
   Genes: YALI1_B18955g [YALI1B18955g]

14. L-Glutamate 5-semialdehyde:NAD+ oxidoreductase (R1931), EC 1.5.1.12, 1.2.1.88
   H2O + NAD + L-glutamic 5-semialdehyde → L-glutamate + NADH  (cytoplasm)
   Genes: YALI1_B12993g [YALI1B12993g]

15. argininosuccinate synthase (R153), EC 6.3.4.5
   ATP + L-aspartate + L-citrulline ⇌ AMP + diphosphate + (N(omega)-L-arginino)succinic acid  (cytoplasm)

16. ornithine transaminase (R610), EC 2.6.1.13
   2-oxoglutarate + ornithine → L-glutamate + L-glutamic 5-semialdehyde + H+_p+1  (cytoplasm)
   Genes: YALI1_C05908g [YALI1C05908g]

17. Aminobutyraldehyde dehydrogenase (R146), EC 1.2.1.3, 1.2.1.-, 1.2.1.19
   H2O + NAD + 4-aminobutanal → NADH + gamma-aminobutyrate + H+_p+1  (mitochondria)
   Genes: YALI1_C04093g [YALI1C04093g] or YALI1_D10197g [YALI1D10197g] or COBRAProtein147 [YALI1E00588g] or YALI1_F06858g [YALI1F06858g]

18. acteylornithine transaminase (R96), EC 2.6.1.11
   L-glutamate + 2-acetamido-5-oxopentanoate + H+_p+1 → 2-oxoglutarate + N(2)-acetyl-L-ornithine  (mitochondria)
   Genes: COBRAProtein98 [YALI1D29419g]

19. L-erythro-4-hydroxyglutamate:2-oxoglutarate aminotransferase (R507), EC 2.6.1.23, 2.6.1.1
   2-oxoglutarate + erythro-4-hydroxy-L-glutamic acid → L-glutamate + 4-hydroxy-2-oxoglutarate + 2 H+_p+1  (mitochondria)
   Genes: YALI1_B03198g [YALI1B03198g] or YALI1_F36966g [YALI1F36966g]

20. L-1-pyrroline-3-hydroxy-5-carboxylate dehydrogenase (R500), EC 1.2.1.88
   2 H2O + NAD + 1-pyrroline-3-hydroxy-5-carboxylic acid + H+_p+1 → NADH + erythro-4-hydroxy-L-glutamic acid  (mitochondria)
   Genes: YALI1_B12993g [YALI1B12993g]

21. L-4-hydroxyglutamate semialdehyde dehydrogenase (R501), EC 1.5.1.12, 1.2.1.88
   H2O + NAD + L-4-hydroxyglutamic semialdehyde ⇌ NADH + erythro-4-hydroxy-L-glutamic acid  (mitochondria)
   Genes: YALI1_B12993g [YALI1B12993g]

22. ornithine transacetylase (R609), EC 2.3.1.35, 2.3.1.1
   L-glutamate + N(2)-acetyl-L-ornithine + H+_p+1 → N-acetyl-L-glutamate + ornithine  (mitochondria)
   Genes: COBRAProtein499 [YALI1E16002g]

23. acetylglutamate kinase (R93), EC 2.7.2.8
   ATP + N-acetyl-L-glutamate → ADP + N-acetyl-L-gamma-glutamyl phosphate  (mitochondria)
   Genes: YALI1_B22853g [YALI1B22853g]

24. N-acetyl-g-glutamyl-phosphate reductase (R560), EC 1.2.1.38
   NADPH + N-acetyl-L-gamma-glutamyl phosphate → phosphate + NADP(+)_C21H28N7O17P3 + 2-acetamido-5-oxopentanoate  (mitochondria)
   Genes: YALI1_B22853g [YALI1B22853g]

25. N-acteylglutamate synthase (R562), EC 2.3.1.1, 2.3.1.35
   L-glutamate + acetyl-CoA → CoA + N-acetyl-L-glutamate  (mitochondria)
   Genes: COBRAProtein498 [YALI1B21356g] or COBRAProtein499 [YALI1E16002g]

26. L-erythro-4-hydroxyglutamate:2-oxoglutarate aminotransferase (R506), EC 2.6.1.23, 2.6.1.1
   2-oxoglutarate + erythro-4-hydroxy-L-glutamic acid → L-glutamate + 4-hydroxy-2-oxoglutarate + 2 H+_p+1  (cytoplasm)
   Genes: YALI1_B03198g [YALI1B03198g] or YALI1_F36966g [YALI1F36966g]

27. L-erythro-4-hydroxyglutamate:2-oxoglutarate aminotransferase (R508), EC 2.6.1.23, 2.6.1.1
   2-oxoglutarate + erythro-4-hydroxy-L-glutamic acid → L-glutamate + 4-hydroxy-2-oxoglutarate + 2 H+_p+1  (peroxisome)
   Genes: YALI1_B03198g [YALI1B03198g] or YALI1_F36966g [YALI1F36966g]

28. proline oxidase (NAD) (R672), EC 1.5.99.8, 1.5.5.2
   FAD + L-proline → 1-pyrroline-5-carboxylate + FADH2 + H+_p+1  (mitochondria)
   Genes: YALI1_B12966g [YALI1B12966g]

29. spermine synthase (R729), EC 2.5.1.16
   S-adenosylmethioninamine + spermidine → H+_p+1 + 5'-S-methyl-5'-thioadenosine + spermine  (cytoplasm)
   Genes: YALI1_E05701g [YALI1E05701g] or YALI1_E39295g [YALI1E39295g]

30. 4-aminobutanal:NAD+ 1-oxidoreductase; 4-aminobutyraldehyde:NAD+ oxidoreductase (R2064)
   H2O + NAD + 4-Aminobutyraldehyde → NADH + 4-Aminobutanoate + 2 H+_p+1  (cytoplasm)
   Genes: YALI1_B02194g [YALI1B02194g] or YALI1_C04093g [YALI1C04093g] or COBRAProtein147 [YALI1E00588g] or YALI1_F31215g [YALI1F31215g]

31. Agmatine amidinohydrolase (R2183), EC 3.5.3.1, 3.5.3.11
   H2O + Agmatine → urea + putrescine  (cytoplasm)
   Genes: YALI1_E05074g [YALI1E05074g]

Genes: YALI1_B22853g, COBRAProtein98, YALI1_B19217g, COBRAProtein153, YALI1_E41754g, COBRAProtein165, YALI1_E41276g, YALI1_F21875g, COBRAProtein168, YALI1_C04093g, YALI1_D10197g, COBRAProtein147, YALI1_F06858g, COBRAProtein173, YALI1_D34865g, YALI1_C33005g, COBRAProtein182, YALI1_A20176g, COBRAProtein366, YALI1_B12993g, YALI1_B03198g, YALI1_F36966g, YALI1_B18955g, COBRAProtein498, COBRAProtein499, YALI1_D18130g, YALI1_B15015g, YALI1_C05908g, YALI1_B12966g, YALI1_E05701g, YALI1_E39295g, YALI1_B02194g, YALI1_F31215g, YALI1_E05074g